Starch and sucrose metabolism in Corynebacterium urealyticum DSM 7111
Subsystem of 1267754.3 (emmamglass/PATHGENN), a genome-scale metabolic model of Corynebacterium urealyticum DSM 7111. It holds 11 reactions and 10 genes.
The model file names no subsystems; reactions are grouped by the subsystem or pathway that their identifiers have in BiGG, VMH, KEGG or MetaCyc, so a group may be only a fragment of its pathway.
Gene identifiers with a prefix, such as dco:SAMEA4475696_1400, appear to be sequence matches in KEGG and can belong to other species.

1. maltose glucohydrolase (rxn32595_c), EC 3.2.1.20
   Maltose + H2O <=> 2 ALPHA-D-GLUCOSE  (cytosol)
   Genes: dco:SAMEA4475696_1400

2. R06088 (rxn28256_c), EC 3.2.1.20, 3.2.1.26, 3.2.1.48
   H2O + Sucrose <=> FRUCTOSE + ALPHA-D-GLUCOSE  (cytosol)
   Genes: dco:SAMEA4475696_1400

3. Alpha,Alpha-Trehalose:Orthophosphate Beta-D-Glucosyltransferase (rxn15360_c), EC 2.4.1.64
   beta-D-Glucose 1-phosphate + ALPHA-D-GLUCOSE => TRHL + Phosphate  (cytosol)
   Genes: cua:CU7111_0205 or bcor:BCOR_0170

4. rxn11965 (rxn11965_c), EC 2.7.1.69
   TRHL + Protein N-pros-phosphohistidine <=> Trehalose 6-phosphate + Protein histidine  (cytosol)
   Genes: cua:CU7111_1735

5. Udpglucose:D-Glucose-6-Phosphate 1-Alpha-D-Glucosyltransferase, Nucleus (rxn35505_c), EC 2.4.1.15
   UDP-glucose + 6-O-phosphonato-alpha-D-glucopyranose <=> Trehalose 6-phosphate + UDP  (cytosol)
   Genes: cua:CU7111_1597

6. R06228 (rxn38812_c), EC 3.1.3.12
   H2O + Trehalose 6-phosphate <=> Phosphate + TRHL  (cytosol)
   Genes: cur:cu1660

7. Protein-N(pai)-phosphohistidine:sugar N(pai)-phosphotransferase (rxn15449_c), EC 2.7.1.69
   Maltose + Protein N-pros-phosphohistidine <=> maltose-6-phosphate + Protein histidine  (cytosol)
   Genes: cua:CU7111_1735

8. UDP glucuronic epimerase (rxn38824_c), EC 5.1.3.6
   UDPglucuronate <=> UDPgalacturonate  (cytosol)
   Genes: deo:CAY53_10930

9. D-Glucoside glucohydrolase (rxn06403_c), EC 3.2.1.21
   D-Glucoside + H2O <=> ROH + D-Glucose  (cytosol)
   Genes: cua:CU7111_0008 or mfol:DXT68_14260

10. Cellobiose Glucohydrolase (rxn33580_c), EC 3.2.1.21
   CELB + H2O <=> 2 beta-D-Glucose  (cytosol)
   Genes: cua:CU7111_0008 or mfol:DXT68_14260

11. 1,4-alpha-D-Glucan:orthophosphate alpha-D-glucosyltransferase (rxn31426_c), EC 2.4.1.1
   Amylose + Glucose-1-phosphate <=> Starch + Phosphate  (cytosol)
   Genes: mick:B1A86_00005805